L-arabinose degradation I in an organism or community that the file does not name
Subsystem of IAI1 (AuReMe/MeneVal), a genome-scale metabolic model of an organism or community that the file does not name. It holds 3 reactions and 5 genes.

reaction | equation | compartment | EC | gene rule | PMID
ARABISOM-RXN: L-arabinose isomerase | L-Arabinose <-> L-ribulose | cytosol | - | ECIAI1_0062 | -
RXN0-5116: L-ribulokinase | L-ribulose + ATP -> H+ + L-ribulose 5-phosphate + ADP | cytosol | - | ECIAI1_0063 | -
RIBULPEPIM-RXN: L-ribulose-5-phosphate 4-epimerase | L-ribulose 5-phosphate <-> D-xylulose 5-phosphate | cytosol | - | (ECIAI1_3750) or (ECIAI1_4431) or (ECIAI1_0061) | -